One subsystem of Gut microbiome atlas model msp_0145, a genome-scale metabolic model of Parasutterella excrementihominis (metagenomic species pangenome msp_0145): 11 reactions.
The model file names no subsystems; reactions are grouped by the subsystem or pathway that their identifiers have in BiGG, VMH, KEGG or MetaCyc, so a group may be only a fragment of its pathway.

- NADPH + NH3 + 2-Oxoglutarate + H+ -> H2O + NADP + L-Glutamate in the cytosol. L-Glutamate:NADP+ oxidoreductase (deaminating) (EC 1.4.1.3, 1.4.1.4), no gene assigned.
- ATP + NH3 + L-Glutamate -> ADP + Phosphate + L-Glutamine + H+ in the cytosol. L-Glutamate:ammonia ligase (ADP-forming) (EC 6.3.1.2), no gene assigned.
- NADPH + 2-Oxoglutarate + L-Glutamine + H+ -> NADP + 2 L-Glutamate in the cytosol. L-Glutamate:NADP+ oxidoreductase (transaminating) (EC 1.4.1.13), no gene assigned.
- 2-Oxoglutarate + L-Aspartate <-> L-Glutamate + Oxaloacetate in the cytosol. L-Aspartate:2-oxoglutarate aminotransferase (EC 2.6.1.1), no gene assigned.
- H2O + L-Glutamine -> NH3 + L-Glutamate in the cytosol. L-Glutamine amidohydrolase (EC 3.5.1.2, 3.5.1.38, 6.3.5.5), no gene assigned.
- L-Glutamine + D-fructose-6-phosphate -> L-Glutamate + D-Glucosamine phosphate in the cytosol. L-Glutamine:D-fructose-6-phosphate aminotransferase (hexose (EC 2.6.1.16), no gene assigned.
- H2O + L-Asparagine -> NH3 + L-Aspartate in the cytosol. L-Asparagine amidohydrolase (EC 3.5.1.1, 3.5.1.38), no gene assigned.
- L-Aspartate -> NH3 + Fumarate in the cytosol. L-Aspartate ammonia-lyase (EC 3.5.1.38, 4.3.1.1), no gene assigned.
- L-Aspartate <-> D-Aspartate in the cytosol. L-Aspartate racemase (EC 5.1.1.13), no gene assigned.
- ATP + L-Aspartate + Citrulline <-> PPi + AMP + L-Argininosuccinate in the cytosol. L-Citrulline:L-aspartate ligase (AMP-forming) (EC 6.3.4.5), no gene assigned.
- L-Argininosuccinate -> L-Arginine + Fumarate in the cytosol. N-(L-Argininosuccinate) arginie-lyase (EC 4.3.2.1), no gene assigned.

Subsystem: Alanine, aspartate and glutamate metabolism